Thiamine metabolism in Homo sapiens
Subsystem of Th1_Cell_SpecificModel (HelikarLab/COMO), a genome-scale metabolic model of Homo sapiens. It holds 6 reactions and 2 genes.

- H2O + Thiamine Diphosphate -> H+ + Orthophosphate + Thiamin Monophosphate in the mitochondrion. Thiamin Pyrophosphatase, Mitochondrial (EC 3.6.1.15), no gene assigned.
- H2O + Thiamine Diphosphate -> H+ + Orthophosphate + Thiamin Monophosphate in the cytoplasm. Thiamin Pyrophosphatase (EC 3.6.1.15), no gene assigned. _01-25-05 IT AMF
- H2O + Thiamin Monophosphate -> Orthophosphate + Thiamin in the cytoplasm. Thiamin Phosphatase (EC 3.1.3.2), no gene assigned. EC 3.1.3.- NCD
- ATP + Thiamin -> AMP + H+ + Thiamine Diphosphate in the cytoplasm. Thiamin Pyrophosphokinase (Ec 2.7.6.2), encoded by TPK1.
- ATP + Thiamine Diphosphate -> ADP + Thiamine-Triphosphate in the cytoplasm. Thiamine-Diphosphate Kinase (EC 2.7.6.2), no gene assigned. also EC 2.7.6.2 - NCD
- H2O + Thiamine-Triphosphate -> H+ + Orthophosphate + Thiamine Diphosphate in the cytoplasm. Thiamine-Triphosphatase (EC 3.6.1.28), encoded by THTPA.

Genes: THTPA, TPK1